One subsystem of AGORA2 Enterococcus faecium 9731352 4, a genome-scale metabolic model of Enterococcus faecium 9731352 4, version 2.01: 11 reactions and 11 genes.

reaction | equation | compartment | EC | gene rule | PMID
5-deoxyadenosine nuclosidase | 5-Deoxyadenosine + H2O → 5-deoxyribose + Adenine | cytosol | - | - | -
Arginine deiminase | L-arginine + H2O → L-citrulline + Ammonium | cytosol | 3.5.3.6 | SGE_RS07560 | -
Carbamate kinase | ATP + CO2 + Ammonium ⇌ ADP + Carbamoyl phosphate + 2 H+ | cytosol | 2.7.2.2 | SGE_RS07570 | -
L-Erythro-4-Hydroxyglutamate:2-Oxoglutarate Aminotransferase | 2-Oxoglutarate + erythro-4-hydroxy-L-glutamate(1-) → 4-hydroxy-2-oxoglutarate(2-) + L-glutamate | cytosol | 2.6.1.1 | SGE_RS11035 or SGE_RS12600 or SGE_RS11750 | -
glutamate 5-kinase | ATP + L-glutamate → ADP + L-Glutamate 5-phosphate | cytosol | 2.7.2.11 | 1157432.3.2556.peg | -
Glutamate-5-semialdehyde dehydrogenase, reversible | L-Glutamate 5-phosphate + H+ + NADPH ⇌ L-Glutamate 5-semialdehyde + NADP+ + phosphate | cytosol | 1.2.1.41 | 1157432.3.2557.peg | -
ornithine transacetylase | N(2)-acetyl-L-ornithine + L-glutamate ⇌ N-acetyl-L-glutamate(2-) + Ornithine | cytosol | 2.3.1.35 | 1157432.3.1717_17.peg | -
ornithine cyclodeaminase | Ornithine → Ammonium + L-proline | cytosol | 4.3.1.12 | 1157432.3.1735.peg | -
L-ProlineNADP+ 5-oxidoreductase | NADP+ + L-proline ⇌ 1-Pyrroline-5-carboxylate + 2 H+ + NADPH | cytosol | 1.5.1.2 | SGE_RS15575 | -
L-ProlineNAD+ 5-Oxidoreductase | NAD+ + L-proline → 1-Pyrroline-5-carboxylate + 2 H+ + NADH | cytosol | 1.5.1.2, 1.5.99.8 | SGE_RS15575 | -
methylthioadenosine nucleosidase | 5-Methylthioadenosine + H2O → 5-Methylthio-D-ribose + Adenine | cytosol | 3.2.2.16 | SGE_RS12660 and SGE_RS12660 | -

Subsystem: Arginine and proline metabolism